One subsystem of ModelinRefCondition_dgdg181_9_c (bgoli/cbmpy-dev), a genome-scale metabolic model of an organism or community that the file does not name: 7 reactions.
The model file names no subsystems; reactions are grouped by the subsystem or pathway that their identifiers have in BiGG, VMH, KEGG or MetaCyc, so a group may be only a fragment of its pathway.

- 2 Oxidized ferredoxin + Phytyl diphosphate + 1,4-Dihydroxy-2-naphthoate -> H+ + CO2 + Diphosphate + 2 Reduced ferredoxin + Demethylphylloquinone in the cytosol. 1,4-dihydroxy-2-naphthoate phytyltransferase, no gene assigned.
- H+ + Homogentisate + Phytyl diphosphate -> CO2 + Diphosphate + 2-Methyl-6-phytylquinol in the cytosol. homogenitisate phytyltransferase (EC 2.5.1.115), no gene assigned.
- 2-Methyl-6-phytylquinol -> delta-Tocopherol in the cytosol. tocopherol cyclase (d) (EC 5.5.1.24), no gene assigned.
- S-Adenosyl-L-methionine + delta-Tocopherol <-> H+ + S-Adenosyl-L-homocysteine + beta-Tocopherol in the cytosol. tocopherol O-methyltransferase(2) (EC 2.1.1.95), no gene assigned.
- S-Adenosyl-L-methionine + 2-Methyl-6-phytylquinol <-> H+ + S-Adenosyl-L-homocysteine + 2,3-Dimethyl-5-phytylquinol in the cytosol. 2-methyl-6-phytylbenzoquinone methyltransferase (EC 2.1.1.295), no gene assigned.
- 2,3-Dimethyl-5-phytylquinol <-> gamma-Tocopherol in the cytosol. tocopherol cyclase (g) (EC 5.5.1.24), no gene assigned.
- S-Adenosyl-L-methionine + gamma-Tocopherol <-> H+ + S-Adenosyl-L-homocysteine + alpha-Tocopherol in the cytosol. tocopherol O-methyltransferase (EC 2.1.1.95), no gene assigned.

Subsystem: Ubiquinone and other pterpenoids biosynthesis